One subsystem of 1951596.0 (lanl/friendlyNets), a genome-scale metabolic model of Clostridiales bacterium UBA643: 5 reactions and 11 genes.
The model file names no subsystems; reactions are grouped by the subsystem or pathway that their identifiers have in BiGG, VMH, KEGG or MetaCyc, so a group may be only a fragment of its pathway.

- Butyryl-CoA + Acetate <=> Butyrate + Acetyl-CoA in the cytosol. Butanoyl-CoA:acetate CoA-transferase (EC 2.8.3.8), encoded by NLM07619.1 or NLM07620.1.
- 4-Hydroxybutanoate + NAD <=> NADH + H+ + 4-Oxobutanoate in the cytosol. 4-Hydroxybutanoate:NAD+ oxidoreductase (EC 1.1.1.61, 1.2.1.16), encoded by NLM07546.1.
- ATP + CoA + Acetoacetate => PPi + AMP + H+ + Acetoacetyl-CoA in the cytosol. Acetoacetate:CoA ligase (AMP-forming) (EC 6.2.1.16), encoded by NLM08108.1 or NLM09061.1 or NLM08339.1 or NLM09062.1 or NLM07941.1 or NLM08884.1.
- 3-Butenoyl-CoA <=> Crotonyl-CoA in the cytosol. Vinylacetyl-CoA delta3-delta2-isomerase (EC 5.3.3.3), encoded by NLM07543.1.
- Phosphate + Butyryl-CoA <=> Butanoylphosphate + CoA in the cytosol. butanoyl-CoA:phosphate butanoyltransferase (EC 2.3.1.19), encoded by NLM08098.1.

Genes: NLM07619.1, NLM07620.1, NLM07546.1, NLM08108.1, NLM09061.1, NLM08339.1, NLM09062.1, NLM07941.1, NLM08884.1, NLM07543.1, NLM08098.1

Subsystem: Butanoate metabolism